One subsystem of Escherichia coli UTI89 UPEC (Bhagyasri20/ScRNA_seq), a genome-scale metabolic model of Escherichia coli UTI89: 15 reactions and 6 genes.
The model file names no subsystems; reactions are grouped by the subsystem or pathway that their identifiers have in BiGG, VMH, KEGG or MetaCyc, so a group may be only a fragment of its pathway.

- Cytidine + ITP(3-) => CMP + Proton + IDP(3-) in the cytosol. ITPcytidine 5-phosphotransferase, encoded by 364106.8.peg.1057.
- 2,3-cyclic UMP(1-) + Water => 3-UMP(2-) + Proton in the cytosol. 2,3-Cyclic UMP 3-nucleotidohydrolase, encoded by 364106.8.peg.4696.
- 2,3-Cyclic CMP + Water => 3-cmp + Proton in the cytosol. 2,3-Cyclic CMP 3-nucleotidohydrolase, encoded by 364106.8.peg.4696.
- 2,3-Cyclic AMP + Water => 3-AMP(2-) + Proton in the cytosol. 2,3-Cyclic AMP 3-nucleotidohydrolase, encoded by 364106.8.peg.4696.
- 2,3-Cyclic GMP + Water => 3-GMP + Proton in the cytosol. 2,3-Cyclic GMP 3-nucleotidohydrolase, encoded by 364106.8.peg.4696.
- ATP-energy + DUMP <=> ADP + DUDP in the cytosol. ATP:dUMP Phosphotransferase, encoded by 364106.8.peg.312.
- AMP + DUTP <=> ADP + DUDP in the cytosol. Adenylate kinase (dUTP), encoded by 364106.8.608_17.peg.
- ATP-energy + DAMP(2-) <=> ADP + DADP in the cytosol. ATP:AMP Phosphotransferase Ec:2.7.4.11, encoded by 364106.8.peg.608.
- AMP + DATP <=> ADP + DADP in the cytosol. Adenylate kinase (dATP), encoded by 364106.8.608_17.peg.
- Cytidine + UTP => CMP + Proton + UDP in the cytosol. UTPcytidine 5-phosphotransferase, encoded by 364106.8.peg.2369.
- AMP + UTP <=> ADP + UDP in the cytosol. Uridine triphosphate:AMP phosphotransferase, encoded by 364106.8.608_17.peg.
- AMP + DTTP <=> ADP + DTDP in the cytosol. Adenylate kinase (dTTP), encoded by 364106.8.608_17.peg.
- AMP + CTP <=> ADP + CDP in the cytosol. Adenylate kinase (CTP), encoded by 364106.8.608_17.peg.
- AMP + DCTP <=> ADP + DCDP in the cytosol. Adenylate kinase (dCTP), encoded by 364106.8.608_17.peg.
- AMP + DGTP <=> ADP + DGDP in the cytosol. Adenylate kinase (dGTP), encoded by 364106.8.608_17.peg.

Subsystem: Nucleotide interconversion